PneurophiliaMK1 (maureencarey/paradigm): Phospholipid Biosynthesis
Organism: an organism or community that the file does not name
9 reactions and 7 genes.
The model file names no subsystems; reactions are grouped by the subsystem or pathway that their identifiers have in BiGG, VMH, KEGG or MetaCyc, so a group may be only a fragment of its pathway.

- ATP + 0.01 Phosphatidyl 1D myo inositol yeast specific → ADP + H+ + 0.01 Phosphatidyl 1D myo 3 inositol yeast specific in the cytosol. 1 phosphatidylinositol 3 kinase  yeast specific, encoded by M153_10270003-t31_1-p1.
- ATP + 0.01 Phosphatidyl 1D myo 3 inositol yeast specific → ADP + H+ + 0.01 1 Phosphatidyl D myo inositol 3 5 bisphosphate yeast specific in the cytosol. Phosphatidylinositol 3 phosphate 5 kinase  yeast specfic, encoded by M153_3750007133-t31_1-p1.
- H2O + 0.01 1 Phosphatidyl D myo inositol 3 5 bisphosphate yeast specific → Phosphate + 0.01 Phosphatidyl 1D myo 3 inositol yeast specific in the cytosol. 1 phosphatidylinositol 3 5 bisphosphate 5 phosphatase  yeast specific, encoded by M153_19240002-t31_1-p1.
- 0.01 1 2 Diacylglycerol yeast specific + CDPcholine → CMP + H+ + 0.01 Phosphatidylcholine yeast specific in the cytosol. Diacylglycerol cholinephosphotransferase  yeast specific, encoded by M153_320001940-t31_1-p1.
- 0.01 1 2 Diacylglycerol yeast specific + CDPethanolamine → CMP + H+ + 0.01 Phosphatidylethanolamine yeast specific in the cytosol. Ethanolaminephosphotransferase  yeast specific, encoded by M153_320001940-t31_1-p1.
- CTP + H+ + 0.01 Phosphatidate yeast specific → 0.01 CDPdiacylglycerol yeast specific + Diphosphate in the cytosol. CDP Diacylglycerol synthetase  yeast specific, encoded by M153_13780002107-t31_1-p1.
- ATP + 0.01 Phosphatidyl 1D myo inositol yeast specific → ADP + H+ + 0.01 Phosphatidyl 1D myo 4 inositol yeast specific in the cytosol. Phosphatidylinositol 4 kinase  yeast specific, encoded by M153_3770007529-t31_1-p1 or M153_523000877-t31_1-p1.
- ATP + 0.01 Phosphatidyl 1D myo 4 inositol yeast specific → ADP + H+ + 0.01 1 Phosphatidyl D myo inositol 4 5 bisphosphate yeast specific in the cytosol. Phosphatidylinositol 4 phosphate 5 kinase  yeast specfic, encoded by M153_3750007133-t31_1-p1.
- H2O + 0.01 1 Phosphatidyl D myo inositol 4 5 bisphosphate yeast specific → Phosphate + 0.01 Phosphatidyl 1D myo 4 inositol yeast specific in the cytosol. 1 phosphatidylinositol 4 5 bisphosphate 5 phosphatase  yeast specific, encoded by M153_19240002-t31_1-p1.

Genes: M153_19240002-t31_1-p1, M153_10270003-t31_1-p1, M153_320001940-t31_1-p1, M153_3750007133-t31_1-p1, M153_13780002107-t31_1-p1, M153_3770007529-t31_1-p1, M153_523000877-t31_1-p1